One subsystem of GCA_000018045.1 (dienerlab/2026_strain_course), a genome-scale metabolic model of an organism or community that the file does not name: 5 reactions and 5 genes.

reaction | equation | compartment | EC | gene rule | PMID
O-phospho-L-serine phosphohydrolase | H2O + phosphoserine -> Phosphate + L-Serine | cytosol | 3.1.3.3 | CP000822_1_2316 or CP000822_1_2830 or CP000822_1_3202 | -
3-Phospho-D-glycerate:NAD+ 2-oxidoreductase | NAD + 3-Phosphoglycerate <-> H+ + NADH + 3-Phosphonooxypyruvate | cytosol | 1.1.1.95 | CP000822_1_3553 | -
3-Phosphoserine:2-oxoglutarate aminotransferase | 2-Oxoglutarate + phosphoserine <-> L-Glutamate + 3-Phosphonooxypyruvate | cytosol | 2.6.1.52 | CP000822_1_1791 | -
O-Phospho-4-hydroxy-L-threonine:2-oxoglutarate aminotransferase | 2-Oxoglutarate + 4-(Phosphonooxy)-threonine <-> L-Glutamate + 2-Oxo-3-hydroxy-4-phosphobutanoate | cytosol | 2.6.1.52 | CP000822_1_1791 | -
D-O-Phosphoserine phosphohydrolase | H2O + D-O-Phosphoserine -> Phosphate + D-Serine | cytosol | 3.1.3.3 | CP000822_1_2316 or CP000822_1_2830 or CP000822_1_3202 | -

Subsystem: L-serine biosynthesis I